Reactions with no subsystem in an organism or community that the file does not name (part 3 of 5)
Subsystem of ppunew (Devlin-Moyer/macaw), a genome-scale metabolic model of an organism or community that the file does not name. It holds 849 reactions and 726 genes.

reaction | equation | compartment | EC | gene rule | PMID
(S)-2-Acetolactate pyruvate-lyase (carboxylating) (R) | 2 Pyruvate + H+ -> CO2 + (S)-2-Acetolactate | cytoplasm | - | COBRAProtein765 [PP4679] and (COBRAProtein766 [PP4680] or COBRAProtein762 [PP1157] or COBRAProtein764 [PP3365] or COBRAProtein763 [PP1394]) | -
(S)-2-Acetolactate methylmutase | H+ + (S)-2-Acetolactate <-> (R)-3-Hydroxy-3-methyl-2-oxobutanoate | cytoplasm | - | COBRAProtein81 [PP4678] | -
(R)-2,3-Dihydroxy-3-methylbutanoate:NADP+ oxidoreductase(isomerizing) | (R)-2,3-Dihydroxy-3-methylbutanoate + NADP+ <-> (R)-3-Hydroxy-3-methyl-2-oxobutanoate + NADPH | cytoplasm | - | COBRAProtein81 [PP4678] | -
2-Amino-4-hydroxy-6-hydroxymethyl-7,8-dihydropteridine:4-aminobenzoate2-amino-4-hydroxydihydropteridine-6-methenyltransferase | 2-Amino-4-hydroxy-6-hydroxymethyl-7,8-dihydropteridine + 4-Aminobenzoate -> H2O + Dihydropteroate | cytoplasm | - | COBRAProtein464 [PP4717] | -
2-Amino-4-hydroxy-6-hydroxymethyl-7,8-dihydropteridine-diphosphate:4-aminobenzoate2-amino-4-hydroxydihydropteridine-6-methenyltransferase | 2-Amino-7,8-dihydro-4-hydroxy-6-(diphosphooxymethyl)pteridine + 4-Aminobenzoate -> Pyrophosphate + Dihydropteroate | cytoplasm | - | COBRAProtein464 [PP4717] | -
Chorismate pyruvatemutase | Chorismate -> Prephenate | cytoplasm | - | COBRAProtein625 [PP1769] | -
L-Aspartate:2-oxoglutarate aminotransferase (R) | Prephenate + L-Aspartate + H+ -> Oxaloacetate + L-Arogenate | cytoplasm | - | COBRAProtein84 [PP1972] or COBRAProtein85 [PP3590] | -
2-Methylcitrate oxaloacetate-lyase (R) | Oxaloacetate + Propanoyl-CoA + H2O -> H+ + CoA + 2-Methylcitrate | cytoplasm | - | COBRAProtein664 [PP2335] | -
2-Hydroxybutane-1,2,3-tricarboxylate hydro-lyase | 2-Methylcitrate -> H2O + (Z)-But-2-ene-1,2,3-tricarboxylate | cytoplasm | - | COBRAProtein372 [PP2338] | -
(2S,3R)-3-Hydroxybutane-1,2,3-tricarboxylate hydro-lyase | (2S,3R)-3-Hydroxybutane-1,2,3-tricarboxylate <-> H2O + (Z)-But-2-ene-1,2,3-tricarboxylate | cytoplasm | - | COBRAProtein243 [PP2336] | -
L-Arogenate hydro-lyase (decarboxylating) | L-Arogenate -> L-Phenylalanine + H2O + CO2 | cytoplasm | - | COBRAProtein625 [PP1769] | -
2-keto-4-methylthiobutyrate transamination | L-Phenylalanine + 2-keto-4-methylthiobutyrate -> L-Methionine + 2-oxo-3-p-tolylpropanate | cytoplasm | - | COBRAProtein84 [PP1972] | -
Phenylalanyl-tRNA synthetase | L-Phenylalanine + tRNA(Phe) + ATP -> Pyrophosphate + L-Phenylalanyl-tRNA(Phe) + AMP | cytoplasm | - | COBRAProtein543 [PP2469] and COBRAProtein544 [PP2470] | -
L-Phenylalanine,tetrahydrobiopterin:oxygen oxidoreductase(4-hydroxylating) | L-Phenylalanine + Oxygen + Tetrahydrobiopterin -> H2O + L-Tyrosine + Dihydrobiopterin | cytoplasm | - | COBRAProtein616 [PP4490] | -
L-Tyrosine carboxy-lyase | L-Tyrosine -> Tyramine + CO2 | cytoplasm | - | COBRAProtein409 [PP2552] | -
Tyrosyl-tRNA synthetase | L-Tyrosine + tRNA(Tyr) + ATP -> Pyrophosphate + AMP + L-Tyrosyl-tRNA(Tyr) | cytoplasm | - | COBRAProtein901 [PP0436] | -
2-keto-4-methylthiobutyrate transamination | 2-keto-4-methylthiobutyrate + L-Tyrosine -> L-Methionine + 3-(4-hydroxyphenyl)-2-oxopropanoate | cytoplasm | - | COBRAProtein84 [PP1972] | -
4a-hydroxytetrahydrobiopterin dehydratase | 4a-hydroxytetrahydrobiopterin <-> H2O + Dihydrobiopterin | cytoplasm | - | COBRAProtein41 [PP4491] | -
4a-hydroxytetrahydrobiopterin hydro-lyase | (6R)-6-(L-erythro-1,2-Dihydroxypropyl)-5,6,7,8-tetrahydro-4a-hydroxypterin <-> H2O + Dihydrobiopterin | cytoplasm | - | COBRAProtein41 [PP4491] | -
NADH:6,7-dihydropteridine oxidoreductase | H+ + Dihydrobiopterin + NADH -> Tetrahydrobiopterin + NAD+ | cytoplasm | - | COBRAProtein435 [PP2432] or COBRAProtein436 [PP3173] | -
L-Phenylalanine carboxy-lyase | L-Phenylalanine + H+ -> CO2 + Phenethylamine | cytoplasm | - | COBRAProtein409 [PP2552] | -
Prephenate hydro-lyase (decarboxylating) | Prephenate + H+ -> Phenylpyruvate + H2O + CO2 | cytoplasm | - | COBRAProtein625 [PP1769] | -
Phenylpyruvate:oxygen oxidoreductase (hydroxylating,decarboxylating) | Phenylpyruvate + Oxygen + H+ -> CO2 + 2-Hydroxyphenylacetate | cytoplasm | - | COBRAProtein411 [PP2554] or COBRAProtein412 [PP3433] | -
Prephenate:NAD+ oxidoreductase(decarboxylating) | Prephenate + NAD+ -> 3-(4-Hydroxyphenyl)pyruvate + CO2 + NADH | cytoplasm | - | COBRAProtein62 [PP1770] | -
4-Hydroxyphenylpyruvate:oxygen oxidoreductase(hydroxylating,decarboxylating) | Oxygen + 3-(4-Hydroxyphenyl)pyruvate -> CO2 + Homogentisate | cytoplasm | - | COBRAProtein411 [PP2554] or COBRAProtein412 [PP3433] | -
Homogentisate:oxygen 1,2-oxidoreductase (decyclizing) | Oxygen + Homogentisate -> 4-Maleylacetoacetate + H+ | cytoplasm | - | COBRAProtein833 [PP4621] | -
4-Maleylacetoacetate cis-trans-isomerase | 4-Maleylacetoacetate -> 4-Fumarylacetoacetate | cytoplasm | - | COBRAProtein624 [PP4619] | -
4-Fumarylacetoacetate fumarylhydrola (R) | H2O + 4-Fumarylacetoacetate -> Acetoacetate + Fumarate + H+ | cytoplasm | - | COBRAProtein888 [PP4620] | -
(R)-3-Hydroxybutanoate:NAD+ oxidoreductase | (R)-3-Hydroxybutanoate + NAD+ <-> Acetoacetate + H+ + NADH | cytoplasm | - | COBRAProtein40 [PP3073] | -
Acetoacetate:CoA ligase (AMP-forming) | Acetoacetate + ATP + CoA -> Pyrophosphate + Acetoacetyl-CoA + AMP | cytoplasm | - | COBRAProtein889 [PP3071] | -
2-Phospho-D-glucerate hydro-lyase | 2-Phospho-D-glycerate <-> H2O + Phosphoenolpyruvate | cytoplasm | - | COBRAProtein197 [PP1612] | -
GTP:pyruvate O2-phosphotransferase (R) | GDP + H+ + Phosphoenolpyruvate -> Pyruvate + GTP | cytoplasm | - | COBRAProtein345 [PP1362] or COBRAProtein346 [PP4301] | -
ATP:pyruvate O2-phosphotransferase (R) | ADP + H+ + Phosphoenolpyruvate -> Pyruvate + ATP | cytoplasm | - | COBRAProtein345 [PP1362] or COBRAProtein346 [PP4301] | -
dATP:pyruvate O2-phosphotransferase (R) | dADP + H+ + Phosphoenolpyruvate -> dATP + Pyruvate | cytoplasm | - | COBRAProtein345 [PP1362] or COBRAProtein346 [PP4301] | -
ATP:nucleoside-diphosphate phosphatransferase | dADP + ATP <-> ADP + dATP | cytoplasm | - | COBRAProtein39 [PP0849] | -
dATP:pyruvate O2-phosphotransferase (R) | H+ + dGDP + Phosphoenolpyruvate -> Pyruvate + dGTP | cytoplasm | - | COBRAProtein345 [PP1362] or COBRAProtein346 [PP4301] | -
ATP:nucleoside-diphosphate phosphatransferase | dGDP + ATP <-> ADP + dGTP | cytoplasm | - | COBRAProtein39 [PP0849] | -
dGTP triphosphohydrolase | H2O + dGTP + 4 H+ -> Triphosphate + Deoxyguanosine | cytoplasm | - | COBRAProtein729 [PP2102] | -
ATP:polyphosphate phosphotransferase | Pyrophosphate + ATP <-> ADP + Triphosphate | cytoplasm | - | COBRAProtein94 [PP5217] | -
Orthophosphate:oxaloacetate carboxyl-lyase (phosphorylating) (R) | H2O + CO2 + Phosphoenolpyruvate -> Oxaloacetate + Orthophosphate + H+ | cytoplasm | - | COBRAProtein712 [PP1505] | -
2-Dehydro-3-deoxy-D-octonate-8-phosphateD-arabinose-5-phosphate-lyase (pyruvate-phosphorylating) (R) | D-Arabinose 5-phosphate + H2O + Phosphoenolpyruvate -> Orthophosphate + 3-Deoxy-D-manno-octulosonate 8-phosphate | cytoplasm | - | COBRAProtein894 [PP1611] or COBRAProtein895 [PP1807] | -
3-Deoxy-D-manno-octulosonate-8-phosphate 8-phosphohydrolase | H2O + 3-Deoxy-D-manno-octulosonate 8-phosphate -> 3-Deoxy-D-manno-octulosonate + Orthophosphate | cytoplasm | - | COBRAProtein350 [PP0956] | -
CTP:3-deoxy-D-manno-octulosonate cytidylyltransferase | 3-Deoxy-D-manno-octulosonate + CTP -> CMP-3-deoxy-D-manno-octulosonate + Pyrophosphate | cytoplasm | - | COBRAProtein612 [PP1902] | -
D-Glyceraldehyde-3-phosphate:NAD+ oxidoreductase(phosphorylating) | D-Glyceraldehyde 3-phosphate + Orthophosphate + NAD+ <-> 1,3-Bisphospho-D-glycerate + H+ + NADH | cytoplasm | - | COBRAProtein98 [PP1009] | -
ATP:3-phospho-D-glycerate 1-phosphotransferase | 3-Phospho-D-glycerate + ATP <-> ADP + 1,3-Bisphospho-D-glycerate | cytoplasm | - | COBRAProtein64 [PP4963] | -
D-Fructose-1,6-bisphosphate D-glyceraldehyde-3-phosphate-lyase | D-Fructose 1,6-bisphosphate <-> D-Glyceraldehyde 3-phosphate + Dihydroxyacetone phosphate | cytoplasm | - | COBRAProtein116 [PP4960] | -
D-Glyceraldehyde-3-phosphate ketol-isomerase | D-Glyceraldehyde 3-phosphate <-> Dihydroxyacetone phosphate | cytoplasm | - | COBRAProtein199 [PP4715] | -
sn-Glycerol-3-phosphate:NADP+ 2-oxidoreductase | sn-Glycerol 3-phosphate + NADP+ <-> Dihydroxyacetone phosphate + NADPH + H+ | cytoplasm | - | COBRAProtein235 [PP4169] | -
D-Fructose 1-phosphate D-glyceraldehyde-3-phosphate-lyase | D-Fructose 1-phosphate <-> D-Glyceraldehyde + Dihydroxyacetone phosphate | cytoplasm | - | COBRAProtein116 [PP4960] | -
Pyridine-2,3-dicarboxylate + 2 H2O + Orthophosphate >=<Iminoaspartate + Glycerone phosphate (R) | Iminoaspartate + Dihydroxyacetone phosphate -> 2 H2O + Pyridine-2,3-dicarboxylate + Orthophosphate + H+ | cytoplasm | - | COBRAProtein745 [PP1231] | -
Nicotinate-nucleotide:pyrophosphate phosphoribosyltransferase(carboxylating) (R) | 5-Phospho-alpha-D-ribose 1-diphosphate + Pyridine-2,3-dicarboxylate + 2 H+ -> Nicotinate D-ribonucleotide + Pyrophosphate + CO2 | cytoplasm | - | COBRAProtein717 [PP0787] | -
Nicotinate D-ribonucleotide phosphohydrolase | Nicotinate D-ribonucleotide + H2O <-> Orthophosphate + Nicotinate D-ribonucleoside | cytoplasm | - | COBRAProtein166 [PP1414] or COBRAProtein167 [PP1620] or COBRAProtein168 [PP2531] | -
ATP:nicotinamide-nucleotide adenylyltransferase | Nicotinate D-ribonucleotide + H+ + ATP <-> Pyrophosphate + Deamino-NAD+ | cytoplasm | - | COBRAProtein232 [PP4810] | -
NADS1 | NH4+ + Deamino-NAD+ + ATP -> Pyrophosphate + AMP + H+ + NAD+ | cytoplasm | - | COBRAProtein784 [PP4869] | -
Nicotinate-nucleotide:dimethylbenzimidazolephospho-D-ribosyltransferase | Nicotinate D-ribonucleotide + Dimethylbenzimidazole -> H+ + Nicotinate + N1-(5-Phospho-alpha-D-ribosyl)-5,6-dimethylbenzimidazole | cytoplasm | - | COBRAProtein567 [PP1679] | -
Glycerol:NAD+ oxidoreductase | Glycerol + NAD+ <-> D-Glyceraldehyde + H+ + NADH | cytoplasm | - | COBRAProtein150 [PP5278] or COBRAProtein144 [PP2589] or COBRAProtein145 [PP2680] or COBRAProtein149 [PP5258] or COBRAProtein148 [PP3463] or COBRAProtein143 [PP0545] or COBRAProtein146 [PP2694] or COBRAProtein147 [PP3357] | -
D-Glyceraldehyde:NAD+ oxidoreductase | H2O + D-Glyceraldehyde + NAD+ -> D-Glycerate + 2 H+ + NADH | cytoplasm | - | COBRAProtein150 [PP5278] or COBRAProtein144 [PP2589] or COBRAProtein145 [PP2680] or COBRAProtein149 [PP5258] or COBRAProtein148 [PP3463] or COBRAProtein143 [PP0545] or COBRAProtein146 [PP2694] or COBRAProtein147 [PP3357] | -
D-Glycerate:NADP+ 2-oxidoreductase | D-Glycerate + NAD+ <-> H+ + Hydroxypyruvate + NADH | cytoplasm | - | COBRAProtein280 [PP4300] or COBRAProtein162 [PP0762] | -
Hydroxypyruvate ketol-isomerase | Hydroxypyruvate -> 2-Hydroxy-3-oxopropanoate | cytoplasm | - | COBRAProtein779 [PP4298] or COBRAProtein299 [PP4473] | -
ATP:(R)-glycerate 3-phosphotransferase | D-Glycerate + ATP -> ADP + 3-Phospho-D-glycerate + H+ | cytoplasm | - | COBRAProtein890 [PP3178] | -
2-Phospho-D-glycerate 2,3-phosphomutase | 2-Phospho-D-glycerate <-> 3-Phospho-D-glycerate | cytoplasm | - | COBRAProtein163 [PP5056] | -
3-Phospho-D-glycerate:NAD+ 2-oxidoreductase | 3-Phospho-D-glycerate + NAD+ <-> H+ + 3-Phosphonooxypyruvate + NADH | cytoplasm | - | COBRAProtein190 [PP5155] | -
Indole hydro-lyase (adding indoleglycerol-phosphate) | D-Glyceraldehyde 3-phosphate + Indole <-> Indoleglycerol phosphate | cytoplasm | - | COBRAProtein233 [PP0082] and COBRAProtein234 [PP0083] | -
L-Serine hydro-lyase (adding indoleglycerol-phosphate) | Indoleglycerol phosphate + L-Serine -> H2O + D-Glyceraldehyde 3-phosphate + L-Tryptophan | cytoplasm | - | COBRAProtein233 [PP0082] and COBRAProtein234 [PP0083] | -
L-Tryptophan decarboxy-lyase | L-Tryptophan -> CO2 + Tryptamine | cytoplasm | - | COBRAProtein409 [PP2552] | -
Tryptophanyl-tRNA synthetase | ATP + L-Tryptophan + tRNA(Trp) -> L-Tryptophanyl-tRNA(Trp) + Pyrophosphate + AMP | cytoplasm | - | COBRAProtein456 [PP1311] | -
D-Glyceraldehyde 3-phosphate:NADP+ oxidoreductase | H2O + D-Glyceraldehyde 3-phosphate + NADP+ -> 3-Phospho-D-glycerate + NADPH + 2 H+ | cytoplasm | - | COBRAProtein450 [PP0665] and COBRAProtein451 [PP3443] | -
(R)-Pantoate:beta-alanine ligase (AMP-forming) | beta-Alanine + ATP + (R)-Pantoate -> Pyrophosphate + AMP + H+ + Pantothenate | cytoplasm | - | COBRAProtein630 [PP4700] | -
ATP:pantothenate 4'-phosphotransferase | ATP + Pantothenate -> ADP + D-4'-Phosphopantothenate + H+ | cytoplasm | - | COBRAProtein426 [PP0438] | -
Glycolate:NAD+ oxidoreductase | Glycolate + NAD+ <-> Glyoxylate + H+ + NADH | cytoplasm | - | COBRAProtein162 [PP0762] | -
Glyoxylate carboxy-lyase (dimerizing) | 2 Glyoxylate + H+ -> CO2 + 2-Hydroxy-3-oxopropanoate | cytoplasm | - | COBRAProtein662 [PP4297] | -
(S)-Malate:NADP+ oxidoreductase(oxaloacetate-decarboxylating) | (S)-Malate + NAD+ -> Pyruvate + CO2 + NADH | cytoplasm | - | COBRAProtein783 [PP5085] | -
(S)-Malate:(acceptor) oxidoreductase | (S)-Malate + FAD -> Oxaloacetate + FADH2 | cytoplasm | - | COBRAProtein952 [PP1251] or COBRAProtein951 [PP0751] or COBRAProtein953 [PP2925] | -
AIRC3 | 1-(5-Phospho-D-ribosyl)-5-amino-4-imidazolecarboxylate <-> 5-phosphoribosyl-5-carboxyaminoimidazole | cytoplasm | - | COBRAProtein88 [PP5336] | -
L-Allothreonine acetaldehyde-lyase | L-Allothreonine <-> Acetaldehyde + Glycine | cytoplasm | - | COBRAProtein244 [PP0321] | -
Glycyl-tRNA synthetase | Glycine + tRNA(Gly) + ATP -> Pyrophosphate + Glycyl-tRNA(Gly) + AMP | cytoplasm | - | COBRAProtein800 [PP0060] and COBRAProtein801 [PP0061] | -
Ethanol:NAD+ oxidoreductase | Ethanol + NAD+ <-> Acetaldehyde + H+ + NADH | cytoplasm | - | COBRAProtein150 [PP5278] or COBRAProtein144 [PP2589] or COBRAProtein145 [PP2680] or COBRAProtein149 [PP5258] or COBRAProtein148 [PP3463] or COBRAProtein143 [PP0545] or COBRAProtein146 [PP2694] or COBRAProtein147 [PP3357] | -
Acetaldehyde:NAD+ oxidoreductase | H2O + Acetaldehyde + NAD+ -> Acetate + 2 H+ + NADH | cytoplasm | - | COBRAProtein150 [PP5278] or COBRAProtein144 [PP2589] or COBRAProtein145 [PP2680] or COBRAProtein149 [PP5258] or COBRAProtein148 [PP3463] or COBRAProtein143 [PP0545] or COBRAProtein146 [PP2694] or COBRAProtein147 [PP3357] | -
Adenosyl cobyrinate hexaamide + 1-Aminopropan-2-ol >=<Adenosyl cobinamide | Adenosyl cobyrinate hexaamide + (R)-1-Aminopropan-2-ol <-> H2O + Adenosyl cobinamide + H+ | cytoplasm | - | COBRAProtein184 [PP1675] | -
Cobinamide adenyltransferase | H2O + 2 H+ + ATP + Cobinamide <-> Pyrophosphate + Adenosyl cobinamide + Orthophosphate | cytoplasm | - | COBRAProtein288 [PP1672] | -
Adenosylcobyric acid:(R)-1-aminopropan-2-yl phosphate ligase | D-1-Aminopropan-2-ol O-phosphate + Adenosyl cobyrinate hexaamide + ATP -> ADP + Orthophosphate + Adenosyl cobinamide phosphate + 5 H+ | cytoplasm | - | COBRAProtein184 [PP1675] or COBRAProtein723 [PP1676] | -
1-(5'-Phosphoribosyl)-5-amino-4-imidazolecarboxamide +L-Glutamate + D-erythro-1-(Imidazol-4-yl)glycerol 3-phosphate >=< N-(5'-Phospho-D-1'-ribulosylformimino)-5-amino-1-(5''-phospho-D-ribosyl)-4-imidazolecarboxamide + L-Glutamine (R) | N-(5'-Phospho-D-1'-ribulosylformimino)-5-amino-1-(5''-phospho-D-ribosyl)-4-imidazolecarboxamide + L-Glutamine -> L-Glutamate + 1-(5'-Phosphoribosyl)-5-amino-4-imidazolecarboxamide + H+ + D-erythro-1-(Imidazol-4-yl)glycerol 3-phosphate | cytoplasm | - | COBRAProtein405 [PP0290] and COBRAProtein406 [PP0293] | -
D-erythro-1-(Imidazol-4-yl)glycerol 3-phosphate hydro-lyase | D-erythro-1-(Imidazol-4-yl)glycerol 3-phosphate -> H2O + 3-(Imidazol-4-yl)-2-oxopropyl phosphate | cytoplasm | - | COBRAProtein786 [PP0289] | -
L-Glutamate:NADP+ oxidoreductase (transaminating) (R) | 2-Oxoglutarate + NADPH + L-Glutamine + H+ -> 2 L-Glutamate + NADP+ | cytoplasm | - | COBRAProtein407 [PP5075] and COBRAProtein408 [PP5076] | -
Glutaminyl-tRNA synthetase (GlntRNA) | L-Glutamine + tRNA (Gln) + ATP -> Pyrophosphate + L-Glutaminyl-tRNA(Gln) + AMP | cytoplasm | - | COBRAProtein422 [PP2904] | -
2-keto-4-methylthiobutyrate transamination | 2-keto-4-methylthiobutyrate + L-Glutamine -> L-Methionine + 4-carbamoyl-2-oxobutanate | cytoplasm | - | COBRAProtein84 [PP1972] | -
Carbon-dioxide:L-glutamine amido-ligase (ADP-forming,carbamate-phosphorylating) | HCO3- + H2O + L-Glutamine + 2 ATP -> L-Glutamate + 2 ADP + Carbamoyl phosphate + Orthophosphate + 2 H+ | cytoplasm | - | COBRAProtein684 [PP4724] and COBRAProtein683 [PP4723] | -
Carbamoyl-phosphate:L-aspartate carbamoyltransferase | Carbamoyl phosphate + L-Aspartate -> Orthophosphate + N-Carbamoyl-L-aspartate + H+ | cytoplasm | - | COBRAProtein675 [PP4998] and COBRAProtein676 [PP4999] | -
(S)-Dihydroorotate amidohydrolase | H2O + (S)-Dihydroorotate <-> N-Carbamoyl-L-aspartate + H+ | cytoplasm | - | COBRAProtein195 [PP1086] | -
UTP:ammonia ligase(ADP-forming) | H2O + UTP + L-Glutamine + ATP -> L-Glutamate + ADP + CTP + Orthophosphate + 2 H+ | cytoplasm | - | COBRAProtein721 [PP1610] | -
ATP:nucleoside-diphosphate phosphatransferase | CDP + ATP <-> ADP + CTP | cytoplasm | - | COBRAProtein39 [PP0849] | -
CTP aminohydrolase | H2O + CTP + H+ -> UTP + NH4+ | cytoplasm | - | COBRAProtein463 [PP1100] | -
ATP:nucleoside-diphosphate phosphatransferase | UDP + ATP <-> ADP + UTP | cytoplasm | - | COBRAProtein39 [PP0849] | -
UTP:alpha-D-glucose-1-phosphate uridylyltransferase | D-Glucose 1-phosphate + UTP + H+ <-> Pyrophosphate + UDPglucose | cytoplasm | - | COBRAProtein316 [PP3821] | -
UDPglucose 4-epimerase | UDPglucose <-> UDP-D-galactose | cytoplasm | - | COBRAProtein240 [PP3129] | -
UDPglucose:NAD+ oxidoreductase | H2O + UDPglucose + 2 NAD+ -> UDPglucuronate + 3 H+ + 2 NADH | cytoplasm | - | COBRAProtein466 [PP2926] | -
L-Glutamine amidohydrolase | H2O + L-Glutamine -> L-Glutamate + NH4+ | cytoplasm | - | COBRAProtein467 [PP2453] | -
Hydrogenobyrinate + 2 L-Glutamine + 2 ATP + 2 H2O >=<Hydrogenobyrinate a,c diamide + 2 Orthophosphate + 2 L-Glutamate +2 ADP | 2 H2O + Hydrogenobyrinate + 2 L-Glutamine + 2 ATP -> Hydrogenobyrinate a,c diamide + 2 L-Glutamate + 2 ADP + 2 Orthophosphate + 2 H+ | cytoplasm | - | COBRAProtein882 [PP1673] | -
Hydrogenobyrinate a,c diamide + Cobalt + ATP >=<Cob(II)yrinate a,c diamide + Orthophosphate + ADP | Hydrogenobyrinate a,c diamide + H2O + Cobalt + ATP -> ADP + Cob(II)yrinate a,c diamide + Orthophosphate | cytoplasm | - | COBRAProtein900 [PP3507] | -
asparaginyl-tRNA synthase (glutamine-hydrolysing) | H2O + L-Aspartyl-tRNA(Asn) + L-Glutamine + ATP -> L-Glutamate + ADP + Orthophosphate + L-Asparaginyl-tRNA(Asn) + H+ | cytoplasm | - | COBRAProtein904 [PP0930] and COBRAProtein905 [PP0931] and COBRAProtein906 [PP0932] | -
L-Aspartate:L-glutamine amido-ligase (AMP-forming) | H2O + L-Aspartate + L-Glutamine + ATP -> L-Asparagine + L-Glutamate + Pyrophosphate + AMP + H+ | cytoplasm | - | COBRAProtein949 [PP1750] | -
L-Asparagine amidohydrolase | L-Asparagine + H2O -> NH4+ + L-Aspartate | cytoplasm | - | COBRAProtein467 [PP2453] or COBRAProtein648 [PP0495] or COBRAProtein649 [PP1160] | -
ATP:L-aspartate 4-phosphotransferase | L-Aspartate + ATP <-> ADP + 4-Phospho-L-aspartate | cytoplasm | - | COBRAProtein299 [PP4473] | -
L-Aspartate-4-semialdehyde:NADP+ oxidoreductase (phosphorylating) | L-Aspartate 4-semialdehyde + Orthophosphate + NADP+ <-> 4-Phospho-L-aspartate + NADPH + H+ | cytoplasm | - | COBRAProtein225 [PP1992] or COBRAProtein224 [PP1989] | -
L-Aspartic acid:oxygen oxidoreductase (deaminating) | H2O + Oxygen + L-Aspartate -> Oxaloacetate + NH4+ + H2O2 | cytoplasm | - | COBRAProtein427 [PP1426] | -
L-Aspartate + Oxygen >=< Iminoaspartate + H2O2 | Oxygen + L-Aspartate -> Iminoaspartate + H2O2 | cytoplasm | - | COBRAProtein427 [PP1426] | -
L-Aspartate 1-carboxy-lyase | L-Aspartate + H+ -> CO2 + beta-Alanine | cytoplasm | - | - | -
Aspartyl-tRNA synthetase | L-Aspartate + ATP + tRNA(Asp) -> Pyrophosphate + L-Aspartyl-tRNA(Asp) + AMP | cytoplasm | - | COBRAProtein610 [PP1213] | -
L-Aspartate ammonia-lyase | L-Aspartate -> NH4+ + Fumarate | cytoplasm | - | COBRAProtein611 [PP5338] | -
Aspartyl-tRNA synthetase (Asn) | tRNA(Asn) + L-Aspartate + ATP -> Pyrophosphate + L-Aspartyl-tRNA(Asn) + AMP | cytoplasm | - | COBRAProtein610 [PP1213] | -
IMP:L-aspartate ligase (GDP-forming) | IMP + L-Aspartate + GTP -> GDP + N6-(1,2-Dicarboxyethyl)-AMP + Orthophosphate + 2 H+ | cytoplasm | - | COBRAProtein944 [PP4889] | -
ATP:(d)GMP phosphotransferase | ATP + GMP <-> GDP + ADP | cytoplasm | - | COBRAProtein100 [PP5296] | -
Guanosine 5'-monophosphate phosphohydrolase | H2O + GMP -> Orthophosphate + Guanosine | cytoplasm | - | COBRAProtein166 [PP1414] or COBRAProtein167 [PP1620] or COBRAProtein168 [PP2531] | -
Guanosine ribohydrolase | H2O + Guanosine -> Guanine + D-Ribose | cytoplasm | - | COBRAProtein379 [PP2460] | -
Guanine aminohydrolase | H2O + Guanine + H+ -> NH4+ + Xanthine | cytoplasm | - | COBRAProtein513 [PP4281] | -
Xanthosine 5'-phosphate phosphohydrolase | H2O + Xanthosine 5'-phosphate -> Orthophosphate + Xanthosine | cytoplasm | - | COBRAProtein166 [PP1414] or COBRAProtein167 [PP1620] or COBRAProtein168 [PP2531] | -
Xanthosine ribohydrolase | H2O + Xanthosine -> D-Ribose + Xanthine | cytoplasm | - | COBRAProtein379 [PP2460] | -
Inosine 5'-monophosphate phosphohydrolase | H2O + IMP -> Orthophosphate + Inosine | cytoplasm | - | COBRAProtein166 [PP1414] or COBRAProtein167 [PP1620] or COBRAProtein168 [PP2531] | -
Biotin:CoA ligase (AMP-forming) | Biotin + H+ + ATP -> Biotinyl-5'-AMP + Pyrophosphate | cytoplasm | - | COBRAProtein913 [PP0437] | -
Cobalt-precorrin 3 + S-Adenosyl-L-methionine >=<Cobalt-precorrin 4 + S-Adenosyl-L-homocysteine | S-Adenosyl-L-methionine + Cobalt-precorrin 3 <-> Cobalt-precorrin 4 + S-Adenosyl-L-homocysteine | cytoplasm | - | COBRAProtein198 [PP4826] | -
3-demethylubiquinone-9 3-methyltransferase | 3-Demethylubiquinone-9 + S-Adenosyl-L-methionine <-> Ubiquinone-9 + H+ + S-Adenosyl-L-homocysteine | cytoplasm | - | COBRAProtein215 [PP1765] | -
cobalt-precorrin-4 methyltransferase | S-Adenosyl-L-methionine + Cobalt-precorrin 4 <-> Cobalt-precorrin 5 + H+ + S-Adenosyl-L-homocysteine | cytoplasm | - | COBRAProtein283 [PP3410] | -
S-Adenosyl-L-methionine:precorrin-4 C20-methyltransferase | S-Adenosyl-L-methionine + Precorrin 2 -> Precorrin 3A + 8 H+ + S-Adenosyl-L-homocysteine | cytoplasm | - | COBRAProtein561 [PP4827] | -
Precorrin 3A + Oxygen >=< Precorrin 3B | Oxygen + Precorrin 3A + 2 H+ + NADH -> H2O + Precorrin 3B + NAD+ | cytoplasm | - | COBRAProtein507 [PP4829] | -
S-Adenosyl-L-methionine:precorrin-3B C17-methyltransferase | Precorrin 3B + S-Adenosyl-L-methionine -> Precorrin 4 + 3 H+ + S-Adenosyl-L-homocysteine | cytoplasm | - | COBRAProtein198 [PP4826] | -
S-adenosyl-L-methionine:precorrin-4 C11 methyltransferase | Precorrin 4 + S-Adenosyl-L-methionine -> Precorrin 5 + H+ + S-Adenosyl-L-homocysteine | cytoplasm | - | COBRAProtein283 [PP3410] | -
Precorrin 6X + Acetate + S-Adenosyl-L-homocysteine >=<Precorrin 5 + S-Adenosyl-L-methionine + H2O (R) | H2O + S-Adenosyl-L-methionine + Precorrin 5 + 6 H+ -> Acetate + Precorrin 6X + S-Adenosyl-L-homocysteine | cytoplasm | - | COBRAProtein724 [PP3763] | -
Precorrin-6Y:NADP+ oxidoreductase (R) | Precorrin 6X + NADPH + H+ -> NADP+ + Precorrin 6Y | cytoplasm | - | COBRAProtein104 [PP4832] | -
S-Adenosyl-L-methionine:1-precorrin-6Y C5,15-methyltransferase(C-12-decarboxylating) | 2 S-Adenosyl-L-methionine + Precorrin 6Y -> CO2 + 2 H+ + Precorrin 8X + 2 S-Adenosyl-L-homocysteine | cytoplasm | - | COBRAProtein629 [PP4830] | -
Precorrin 8X 11,12-methylmutase | Precorrin 8X -> Hydrogenobyrinate + 6 H+ | cytoplasm | - | COBRAProtein300 [PP4828] | -
3-Dimethylubiquinonol 3-methyltransferase | 2-Octaprenyl-3-methyl-5-hydroxy-6-methoxy-1,4-benzoquinol + S-Adenosyl-L-methionine -> Ubiquinol-8 + H+ + S-Adenosyl-L-homocysteine | cytoplasm | - | COBRAProtein215 [PP1765] | -
uroporphyrinogen methyltransferase | 2 S-Adenosyl-L-methionine + Uroporphyrinogen III -> Sirohydrochlorin + H+ + 2 S-Adenosyl-L-homocysteine | cytoplasm | - | COBRAProtein741 [PP0188] or COBRAProtein652 [PP3999] or COBRAProtein742 [PP2090] | -
SHCHD2 | Sirohydrochlorin + NAD+ -> Sirochlorin + H+ + NADH | cytoplasm | - | COBRAProtein652 [PP3999] | -
S-Adenosyl-L-methionine:uroporphyrin-III C-methyltransferase (R) | Iron + Sirochlorin -> Siroheme + 3 H+ | cytoplasm | - | COBRAProtein652 [PP3999] | -
S-adenosylmethione:2-demethylmenaquinone methyltransferase | S-Adenosyl-L-methionine + 2-Demethylmenaquinone 8 -> Menaquinone 8 + H+ + S-Adenosyl-L-homocysteine | cytoplasm | - | COBRAProtein773 [PP5011] | -
IR02607 | S-Adenosyl-L-methionine + 2-Octaprenyl-6-methoxy-1,4-benzoquinone -> H+ + S-Adenosyl-L-homocysteine + 2-Octaprenyl-3-methyl-6-methoxy-1,4-benzoquinone | cytoplasm | - | COBRAProtein773 [PP5011] | -
2-Octaprenyl-3-methyl-6-methoxy-1,4-benzoquinol hydroxylase | Oxygen + 2 2-Octaprenyl-3-methyl-6-methoxy-1,4-benzoquinone -> 2 2-Octaprenyl-3-methyl-5-hydroxy-6-methoxy-1,4-benzoquinol | cytoplasm | - | COBRAProtein689 [PP5197] | -
2-Octaprenyl-6-hydroxyphenol + S-Adenosyl-L-methionine >=<2-Octaprenyl-6-methoxyphenol + S-Adenosyl-L-homocysteine | 2-Octaprenyl-6-hydroxyphenol + S-Adenosyl-L-methionine -> 2-Octaprenyl-6-methoxyphenol + H+ + S-Adenosyl-L-homocysteine | cytoplasm | - | COBRAProtein215 [PP1765] | -
2-octaprenyl-6-methoxyphenol hydroxylase | Oxygen + NADPH + 2-Octaprenyl-6-methoxyphenol + H+ -> H2O + NADP+ + 2-Octaprenyl-6-methoxy-1,4-benzoquinone | cytoplasm | - | COBRAProtein893 [PP5199] | -
ferredoxin-NADP reductase | ferrodoxin (reduced form 4:2) + NADP+ + H+ <-> NADPH + ferrodoxin (oxidized form 4:2) | cytoplasm | - | COBRAProtein50 [PP1638] | -
pseudomonas Lipid A disaccaride synthase | Pseudomonas aeruginosa Lipid X + UDP-2-NH-(3OH-C12:0),3-O-(3OH-C10:0)glucosamine -> UDP + Pseudomonas Lipid A Disaccharide + H+ | cytoplasm | - | COBRAProtein575 [PP1604] | -
Pseudomonas Tetraacyldisaccharide 4'kinase | Pseudomonas Lipid A Disaccharide + ATP -> ADP + Pseudomonas aeruginosa Lipid A precursor + H+ | cytoplasm | - | COBRAProtein595 [PP1900] | -
trans-Dec-2-enoyl-[acyl-carrier protein] - trans-Dec-2-enoyl-[acyl-carrier protein] isomerase | trans-Dec-2-enoyl-[acyl-carrier protein] -> cis-3-Decenoyl-[acyl-carrier protein] | cytoplasm | - | COBRAProtein600 [PP4174] | -
cis-3-Decenoyl-[acyl-carrier protein]:malonyl-[acyl-carrier-protein] C-acyltransferase | Malonyl-[acyl-carrier protein] + cis-3-Decenoyl-[acyl-carrier protein] + H+ -> cis-3-oxo-dodec-5-enoyl-ACP + CO2 + acyl carrier protein | cytoplasm | - | COBRAProtein366 [PP4175] | -
(3R)-3-Hydroxy-cis-dodec-5-enoyl-[acyl-carrier-protein]:NADP+ oxidoreductase | cis-3-oxo-dodec-5-enoyl-ACP + NADPH + H+ -> R-3-hydroxy-(5Z)-dodecenoyl-ACP + NADP+ | cytoplasm | - | COBRAProtein320 [PP1914] or COBRAProtein319 [PP0581] or COBRAProtein321 [PP2783] | -
(3R)-3-Hydroxy-cis-dodec-5-enoyl-[acyl-carrier-protein] hydro-lyase | R-3-hydroxy-(5Z)-dodecenoyl-ACP -> trans,cis-Dodec-2,5-dienoyl-acp + H2O | cytoplasm | - | COBRAProtein323 [PP4147] or COBRAProtein322 [PP1602] | -
trans,cis-Dodec-2,5-dienoyl-acp 2-reductase | trans,cis-Dodec-2,5-dienoyl-acp + H+ + NADH -> cis-5-dodecenoyl-acp + NAD+ | cytoplasm | - | - | -
cis-5-dodecenoyl-[acyl-carrier protein]:malonyl-[acyl-carrier-protein] C-acyltransferase | Malonyl-[acyl-carrier protein] + cis-5-dodecenoyl-acp + H+ -> cis-3-oxo-tetradec-7-enoyl-ACP + CO2 + acyl carrier protein | cytoplasm | - | COBRAProtein366 [PP4175] | -
(3R)-3-Hydroxy-cis-tetradec-7-enoyl-[acyl-carrier-protein]:NADP+ oxidoreductase | cis-3-oxo-tetradec-7-enoyl-ACP + NADPH + H+ -> R-3-hydroxy-(7Z)-tetradecenoyl-ACP + NADP+ | cytoplasm | - | COBRAProtein320 [PP1914] or COBRAProtein319 [PP0581] or COBRAProtein321 [PP2783] | -
(3R)-3-Hydroxy-cis-tetradec-7-enoyl-[acyl-carrier-protein] hydro-lyase | R-3-hydroxy-(7Z)-tetradecenoyl-ACP -> H2O + trans,cis-tetradec-2,7-dienoyl-acp | cytoplasm | - | COBRAProtein323 [PP4147] or COBRAProtein322 [PP1602] | -
trans,cis-tetradec-2,7-dienoyl-acp 2-reductase | trans,cis-tetradec-2,7-dienoyl-acp + H+ + NADH -> cis-7-tetradecenoyl-acp + NAD+ | cytoplasm | - | - | -
cis-7-tetradecenoyl-[acyl-carrier protein]:malonyl-[acyl-carrier-protein] C-acyltransferase | cis-7-tetradecenoyl-acp + Malonyl-[acyl-carrier protein] -> CO2 + acyl carrier protein + H+ + cis-3-oxo-hexadec-9-enoyl-ACP | cytoplasm | - | COBRAProtein366 [PP4175] | -
(3R)-3-Hydroxy-cis-hexadec-9-enoyl-[acyl-carrier-protein]:NADP+ oxidoreductase | NADPH + H+ + cis-3-oxo-hexadec-9-enoyl-ACP -> R-3-hydroxy-(9Z)-hexadecenoyl-ACP + NADP+ | cytoplasm | - | COBRAProtein320 [PP1914] or COBRAProtein319 [PP0581] or COBRAProtein321 [PP2783] | -
(3R)-3-Hydroxy-cis-hexadec-9-enoyl-[acyl-carrier-protein] hydro-lyase | R-3-hydroxy-(9Z)-hexadecenoyl-ACP -> trans,cis-hexadec-2,9-dienoyl-acp + H2O | cytoplasm | - | COBRAProtein323 [PP4147] or COBRAProtein322 [PP1602] | -
trans,cis-hexadec-2,9-dienoyl-acp 2-reductase | trans,cis-hexadec-2,9-dienoyl-acp + H+ + NADH -> cis-9-hexadecenoyl-acp + NAD+ | cytoplasm | - | - | -
cis-9-hexadecenoyl-[acyl-carrier protein]:malonyl-[acyl-carrier-protein] C-acyltransferase | cis-9-hexadecenoyl-acp + Malonyl-[acyl-carrier protein] + H+ -> CO2 + acyl carrier protein + cis-3-oxo-oxadec-11-enoyl-ACP | cytoplasm | - | COBRAProtein366 [PP4175] | -
(3R)-3-Hydroxy-cis-octadec-11-enoyl-[acyl-carrier-protein]:NADP+ oxidoreductase | NADPH + H+ + cis-3-oxo-oxadec-11-enoyl-ACP -> R-3-hydroxy-(11Z)-octadecenoyl-ACP + NADP+ | cytoplasm | - | COBRAProtein320 [PP1914] or COBRAProtein319 [PP0581] or COBRAProtein321 [PP2783] | -
(3R)-3-Hydroxy-cis-octadec-11-enoyl-[acyl-carrier-protein] hydro-lyase | R-3-hydroxy-(11Z)-octadecenoyl-ACP -> H2O + trans,cis-octadec-2,11-dienoyl-acp | cytoplasm | - | COBRAProtein323 [PP4147] or COBRAProtein322 [PP1602] | -
trans,cis-octadec-2,11-dienoyl-acp 2-reductase | trans,cis-octadec-2,11-dienoyl-acp + H+ + NADH -> cis-11-octadecenoyl-acp + NAD+ | cytoplasm | - | - | -
alginate o-acetyltransferase | Epimerized Alginate Dimer + Acetyl-ACP -> Acetylated Alginate + acyl carrier protein | cytoplasm | - | COBRAProtein956 [PP1280] or COBRAProtein955 [PP1279] or COBRAProtein954 [PP1278] | -
(3R)-3-Hydroxytetradecanoyl-[acyl-carrier-protein]:NADP+ oxidoreductase | 3-Oxotetradecanoyl-[acyl-carrier protein] + NADPH + H+ -> R-3-hydroxy-myristoyl-ACP + NADP+ | cytoplasm | - | COBRAProtein320 [PP1914] or COBRAProtein319 [PP0581] or COBRAProtein321 [PP2783] | -
(3R)-3-Hydroxymyristoyl-[acyl-carrier-protein] hydro-lyase | R-3-hydroxy-myristoyl-ACP -> H2O + Tetradecenoyl-ACP (n-C14:1ACP) | cytoplasm | - | COBRAProtein323 [PP4147] or COBRAProtein322 [PP1602] | -
Myristoyl-[acyl-carrier protein] synthase | Tetradecenoyl-ACP (n-C14:1ACP) + H+ + NADH -> Myristoyl-ACP (n-C14:0ACP) + NAD+ | cytoplasm | - | - | -
Tetradecanoyl-[acyl-carrier-protein]:malonyl-[acyl-carrier-protein]  C-acyltransferase | Malonyl-[acyl-carrier protein] + H+ + Myristoyl-ACP (n-C14:0ACP) -> 3-Oxohexadecanoyl-[acyl-carrier protein] + CO2 + acyl carrier protein | cytoplasm | - | COBRAProtein365 [PP1916] or COBRAProtein366 [PP4175] | -
(3R)-3-Hydroxyhexadecanoyl-[acyl-carrier-protein]:NADP+ oxidoreductase | 3-Oxohexadecanoyl-[acyl-carrier protein] + NADPH + H+ -> R-3-hydroxy-hexadecanoyl-ACP + NADP+ | cytoplasm | - | COBRAProtein320 [PP1914] or COBRAProtein319 [PP0581] or COBRAProtein321 [PP2783] | -
(3R)-3-Hydroxyhexadecanoyl-[acyl-carrier-protein] hydro-lyase | R-3-hydroxy-hexadecanoyl-ACP -> H2O + Hexadecenoyl-ACP (n-C16:1ACP) | cytoplasm | - | COBRAProtein323 [PP4147] or COBRAProtein322 [PP1602] | -
Palmitoyl-[acyl-carrier protein] synthase | Hexadecenoyl-ACP (n-C16:1ACP) + H+ + NADH <-> Palmitoyl-ACP (n-C16:0ACP) + NAD+ | cytoplasm | - | - | -
Hexadecanoyl-[acyl-carrier-protein]:malonyl-[acyl-carrier-protein]  C-acyltransferase | Malonyl-[acyl-carrier protein] + Palmitoyl-ACP (n-C16:0ACP) + H+ -> CO2 + acyl carrier protein + 3-Oxooctadecanoyl-[acyl-carrier protein] | cytoplasm | - | COBRAProtein365 [PP1916] or COBRAProtein366 [PP4175] | -
(3R)-3-Hydroxyhexadecanoyl-[acyl-carrier-protein]:NADP+ oxidoreductase | NADPH + H+ + 3-Oxooctadecanoyl-[acyl-carrier protein] -> NADP+ + R-3-hydroxy-octadecanoyl-ACP | cytoplasm | - | COBRAProtein320 [PP1914] or COBRAProtein319 [PP0581] or COBRAProtein321 [PP2783] | -
(3R)-3-Hydroxyoctadecanoyl-[acyl-carrier-protein] hydro-lyase | R-3-hydroxy-octadecanoyl-ACP -> H2O + Octadecenoyl-ACP (n-C18:1ACP) | cytoplasm | - | COBRAProtein579 [PP2795] or COBRAProtein580 [PP3553] | -
Octadecanoyl-[acyl-carrier protein] synthase | H+ + Octadecenoyl-ACP (n-C18:1ACP) + NADH -> Octadecanoyl-ACP + NAD+ | cytoplasm | - | COBRAProtein579 [PP2795] or COBRAProtein580 [PP3553] | -
(3R)-3-Hydroxyoctadecanoyl-[acyl-carrier-protein] hydro-lyase | R-3-hydroxy-octadecanoyl-ACP -> H2O + trans-Octadec-2-enoyl-[acyl-carrier-protein] | cytoplasm | - | COBRAProtein323 [PP4147] or COBRAProtein322 [PP1602] | -
Octadecanoyl-[acyl-carrier protein]:malonyl-CoA  C-acyltransferase | trans-Octadec-2-enoyl-[acyl-carrier-protein] + H+ + NADH -> Octadecanoyl-ACP + NAD+ | cytoplasm | - | - | -
S-2-hydroxymyristoyl-ACP synthase | Oxygen + 2 Myristoyl-ACP (n-C14:0ACP) -> 2 S-2-hydroxymyristoyl-[acyl-carrier protein] | cytoplasm | - | COBRAProtein936 [PP4570] or COBRAProtein935 [PP2423] | -